One subsystem of AGORA2 Sarcina nov ERR2221238, a genome-scale metabolic model of Sarcina nov ERR2221238, version 2.01: 4 reactions and 5 genes.

1. Dimethylallyltranstransferase, EC 2.5.1.1
   Dimethylallyl diphosphate + Isopentenyl diphosphate → Geranyl diphosphate + Diphosphate  (cytosol)
   Genes: ERR2221238.contigs.RAST.CDS.2965 and unknown genes

2. Geranyltranstransferase, EC 2.5.1.10
   Geranyl diphosphate + Isopentenyl diphosphate → Farnesyl diphosphate + Diphosphate  (cytosol)
   Genes: ERR2221238.contigs.RAST.CDS.2965 and unknown genes

3. Farnesyltranstransferase, EC 2.5.1.29
   Farnesyl diphosphate + Isopentenyl diphosphate → 2-trans,6-trans,10-trans-geranylgeranyl diphosphate(3-) + Diphosphate  (cytosol)
   Genes: ERR2221238.contigs.RAST.CDS.614 or ERR2221238.contigs.RAST.CDS.626

4. Farnesyltranstransferase (Trans, Trans, Cis-Geranylgeranyl Diphosphate-Generating), EC 2.5.1.-
   Farnesyl diphosphate + Isopentenyl diphosphate → Diphosphate + trans,trans,cis-Geranylgeranyl diphosphate  (cytosol)
   Genes: ERR2221238.contigs.RAST.CDS.2074 or ERR2221238.contigs.RAST.CDS.2852

Genes: ERR2221238.contigs.RAST.CDS.2965, ERR2221238.contigs.RAST.CDS.614, ERR2221238.contigs.RAST.CDS.626, ERR2221238.contigs.RAST.CDS.2074, ERR2221238.contigs.RAST.CDS.2852

Subsystem: Cholesterol metabolism